Cysteine Metabolism in an organism or community that the file does not name
Subsystem of SRR9205623.asm1 (Gibbons-Lab/2021_microbiome_course_data), a genome-scale metabolic model of an organism or community that the file does not name. It holds 15 reactions and 15 genes.
The model file names no subsystems; reactions are grouped by the subsystem or pathway that their identifiers have in BiGG, VMH, KEGG or MetaCyc, so a group may be only a fragment of its pathway.

reaction | equation | compartment | EC | gene rule | PMID
3-sulfino-alanine transaminase (irreversible) | 3-Sulfino-L-alanine + 2-Oxoglutarate + H+ <-> 3-Sulfinopyruvate + L-Glutamate | cytosol | 2.6.1.1 | k141_25_66 or k141_31_24 | -
Adenylyl-sulfate kinase | Adenosine 5'-phosphosulfate + ATP -> ADP + H+ + 3'-Phosphoadenylyl sulfate | cytosol | 2.7.1.25 | - | -
Phosphoadenylyl-sulfate reductase (thioredoxin) | 3'-Phosphoadenylyl sulfate + Reduced thioredoxin -> 2 H+ + Adenosine 3',5'-bisphosphate + Sulfite + Oxidized thioredoxin | cytosol | 1.8.4.8 | k141_24_2 or k141_35_197 or k141_46_36 | -
3',5'-bisphosphate nucleotidase | H2O + Adenosine 3',5'-bisphosphate -> AMP + Phosphate | cytosol | 3.1.3.7, 3.1.3.97 | k141_11_34 | -
Sulfite reductase (NADPH2) | 5 H+ + 3 NADPH + Sulfite -> 3 H2O + Hydrogen sulfide + 3 NADP+ | cytosol | 1.8.1.2 | k141_11_28 | -
Cysteine synthase | O-Acetyl-L-serine + Hydrogen sulfide -> Acetate + L-Cysteine + H+ | cytosol | 2.5.1.47, 2.5.1.65 | k141_25_100 or k141_46_125 | -
Cysteine Desulfhydrase | L-Cysteine + H2O -> Hydrogen sulfide + Ammonium + Pyruvate | cytosol | 4.4.1.1, 4.4.1.28, 4.4.1.8 | k141_31_24 or k141_46_125 or k141_56_32 | -
Cysteine synthase | O-Acetyl-L-serine + Hydrogen sulfide -> Acetate + L-Cysteine + H+ | cytosol | 2.5.1.47, 2.5.1.65 | k141_25_100 | -
Cysteine transaminase | 2-Oxoglutarate + L-Cysteine -> L-Glutamate + Mercaptopyruvate | cytosol | 2.6.1.1, 2.6.1.3 | k141_25_66 or k141_31_24 | -
Alanyl aminopeptidase (cys-gly) | Cys Gly + H2O -> L-Cysteine + Glycine | cytosol | 3.4.11.1, 3.4.11.2, 3.4.11.23, 3.4.13.-, 3.4.13.18 | k141_24_8 or k141_38_13 or k141_56_357 or k141_65_250 | -
ASPA2 | 3-Sulfino-L-alanine + 2-Oxoglutarate + H+ -> 3-Sulfinopyruvate + L-Glutamate | cytosol | - | - | -
Serine O-acetyltransferase | Acetyl-CoA + L-Serine <-> O-Acetyl-L-serine + CoA | cytosol | 2.3.1.30 | k141_35_7 | -
Cysteine synthase  Thiosulfate | O-Acetyl-L-serine + Reduced thioredoxin + Thiosulfate -> Acetate + L-Cysteine + H+ + Sulfite + Oxidized thioredoxin | cytosol | 2.5.1.47, 2.5.1.49, 4.2.99.8 | k141_25_100 or k141_46_125 | -
O-acetyl-L-serine sulfhydrylase | O-Acetyl-L-serine + Thiosulfate -> Acetate + S-Sulfo-L-cysteine | cytosol | 2.5.1.47 | k141_25_100 | -
S-sulfo-L-cysteine sulfite lyase | 2 Reduced glutathione + S-Sulfo-L-cysteine -> L-Cysteine + Oxidized glutathione + H+ + Sulfite | cytosol | - | - | -